Core_model_1_0_0_alpha (Toepfer-Lab/C3-C4_spectrum): guanosinenucleotidesless thanigreater thandenovoless than/igreater thanbiosynthesis
Organism: an organism or community that the file does not name
9 reactions.

1. GDPKIN-RXN:NIL (GDPKIN_RXN_c), EC 2.7.4.6
   ATP + GDP <=> GTP + ADP  (cytoplasm)

2. GDPKIN-RXN:NIL (GDPKIN_RXN_m), EC 2.7.4.6
   ATP + GDP <=> ADP + GTP  (mitochondrion)

3. GDPKIN-RXN:NIL (GDPKIN_RXN_p), EC 2.7.4.6
   GDP + ATP <=> GTP + ADP  (plastid)

4. GDPREDUCT-RXN:NIL (GDPREDUCT_RXN_p), EC 1.17.4.1
   GDP + Reduced thioredoxin => Oxidized thioredoxin + dGDP + H2O  (plastid)

5. DGDPKIN-RXN:NIL (DGDPKIN_RXN_p), EC 2.7.4.6
   dGDP + ATP => ADP + dGTP  (plastid)

6. GUANYL-KIN-RXN:Guanylate kinase (GUANYL_KIN_RXN_p), EC 2.7.4.8
   GMP + ATP => GDP + ADP  (plastid)

7. IMP-DEHYDROG-RXN:NIL (IMP_DEHYDROG_RXN_c), EC 1.1.1.205
   NAD + H2O + IMP => H+ + NADH + XANTHOSINE-5-PHOSPHATE  (cytoplasm)

8. GMP-SYN-GLUT-RXN:GMP synthetase (glutamine-hydrolysing) (GMP_SYN_GLUT_RXN_c), EC 6.3.5.2
   L-Glutamine + ATP + XANTHOSINE-5-PHOSPHATE + H2O => 2 H+ + L-Glutamate + PPi + GMP + AMP  (cytoplasm)

9. GUANYL-KIN-RXN:Guanylate kinase (GUANYL_KIN_RXN_c), EC 2.7.4.8
   ATP + GMP => ADP + GDP  (cytoplasm)